Polyketide sugar unit biosynthesis in Vibrio fischeri (strain MJ11)
Subsystem of Path2Models BMID000000140554, a genome-scale metabolic model of Vibrio fischeri (strain MJ11). It holds 4 reactions and 4 genes.
The model assigns no subsystems; reactions are grouped by the KEGG pathway of their KEGG reaction, so a group may be only a fragment of its pathway. Arrows are two-way because the pipeline did not curate directions.

reaction | equation | compartment | EC | gene rule | PMID
dTDP-6-deoxy-L-talose:NADP+ 4-oxidoreductase | H(+) + dTDP-4-dehydro-6-deoxy-L-mannose(2-) + NADPH ⇌ NADP(+) + dTDP-6-deoxy-beta-L-mannose | intracellular | 1.1.1.133, 1.1.1.134 | VFMJ11_0159 | -
dTDP-4-dehydro-6-deoxy-D-glucose 3,5-epimerase | dTDP-4-dehydro-6-deoxy-L-mannose(2-) ⇌ dTDP-4-dehydro-6-deoxy-alpha-D-glucose | intracellular | 5.1.3.13 | VFMJ11_0160 | -
dTDPglucose 4,6-hydro-lyase | H2O + dTDP-4-dehydro-6-deoxy-alpha-D-glucose ⇌ dTDP-alpha-D-glucose | intracellular | 4.2.1.46 | VFMJ11_0157 | -
dTTP:alpha-D-glucose-1-phosphate thymidylyltransferase | H(+) + diphosphate(3-) + dTDP-alpha-D-glucose ⇌ H(+) + dTTP(3-) + alpha-D-glucose 1-phosphate(2-) | intracellular | 2.7.7.24, 2.7.7.33 | VFMJ11_0158 | -